5-methylbenzimidazolyl adenosylcobamide biosynthesis from adenosylcobinamide-GDP in an organism or community that the file does not name
Subsystem of 1_base (AuReMe/MeneVal), a genome-scale metabolic model of an organism or community that the file does not name. It holds 3 reactions and 5 genes.

1. Nicotinate-nucleotide--dimethylbenzimidazole phosphoribosyltransferase
   β-nicotinate D-ribonucleotide + 5-methylbenzimidazole → 5-methylbenzimidazole ribotide phosphate + nicotinate + H+  (cytosol)
   Genes: (c2477) or (c1396) or (c1395)

2. Cobalamin [5'-phosphate] synthase
   adenosylcobinamide-GDP + 5-methylbenzimidazole ribotide phosphate → Coα-[α-(5-methylbenzimidazolyl)]-Coβ-adenosylcobamide 5'-phosphate + GMP + H+  (cytosol)
   Genes: c2478

3. Alpha-ribazole-5'-phosphate phosphatase
   Coα-[α-(5-methylbenzimidazolyl)]-Coβ-adenosylcobamide 5'-phosphate + H2O → Coα-[α-(5-methylbenzimidazolyl)]-Coβ-adenosylcobamide + phosphate  (cytosol)
   Genes: c0729

Genes: c2477, c1396, c1395, c2478, c0729